Astrocyte with PAP GSMM (SchroederLabWSU/ecMMU1868-TPS): Transport, mitochondrial (part 8 of 9)
Organism: Mus musculus
1583 reactions and 54 genes.

- 2-Oxoglutarate [mitochondrion] + (S)-Malate [cytoplasm] + 50.0396 prot_Q5SX53 [cytoplasm] -> 2-Oxoglutarate [cytoplasm] + (S)-Malate [mitochondrion]. Dicarboxylate/tricarboxylate carrier (mal:akg), mitochondrial, encoded by Slc25a11.
- 2-Oxoglutarate [cytoplasm] + (S)-Malate [mitochondrion] + 12.5925 prot_Q9QZD8 [cytoplasm] -> 2-Oxoglutarate [mitochondrion] + (S)-Malate [cytoplasm]. Dicarboxylate/tricarboxylate carrier (mal:akg), mitochondrial (reversible), encoded by Slc25a10.
- 2-Oxoglutarate [mitochondrion] + (S)-Malate [cytoplasm] + 12.5925 prot_Q9QZD8 [cytoplasm] -> 2-Oxoglutarate [cytoplasm] + (S)-Malate [mitochondrion]. Dicarboxylate/tricarboxylate carrier (mal:akg), mitochondrial, encoded by Slc25a10.
- 2-Oxoglutarate [cytoplasm] + 12.5925 prot_Q9QZD8 [cytoplasm] + Succinate [mitochondrion] -> 2-Oxoglutarate [mitochondrion] + Succinate [cytoplasm]. Mitochondrial Carrier (MC) TCDB:2.A.29.2.2, encoded by Slc25a10.
- 2-Oxoglutarate [mitochondrion] + 12.5925 prot_Q9QZD8 [cytoplasm] + Succinate [cytoplasm] -> 2-Oxoglutarate [cytoplasm] + Succinate [mitochondrion]. Mitochondrial Carrier (MC) TCDB:2.A.29.2.2 (reversible), encoded by Slc25a10.
- Cis-Aconitate [mitochondrion] + 2-Oxoglutarate [cytoplasm] + 0.00620294 prot_F6VVY4 [cytoplasm] -> Cis-Aconitate [cytoplasm] + 2-Oxoglutarate [mitochondrion]. Mitochondrial Carrier (MC) TCDB:2.A.29.7.2, encoded by Slc25a1.
- Cis-Aconitate [cytoplasm] + Citrate [mitochondrion] + 0.00620294 prot_F6VVY4 [cytoplasm] -> Cis-Aconitate [mitochondrion] + Citrate [cytoplasm]. Mitochondrial Carrier (MC) TCDB:2.A.29.7.2, encoded by Slc25a1.
- Cis-Aconitate [mitochondrion] + Citrate [cytoplasm] + 0.00620294 prot_F6VVY4 [cytoplasm] -> Cis-Aconitate [cytoplasm] + Citrate [mitochondrion]. Mitochondrial Carrier (MC) TCDB:2.A.29.7.2 (reversible), encoded by Slc25a1.
- Cis-Aconitate [cytoplasm] + Isocitric Acid [mitochondrion] + 0.00620294 prot_F6VVY4 [cytoplasm] -> Cis-Aconitate [mitochondrion] + Isocitric Acid [cytoplasm]. Mitochondrial Carrier (MC) TCDB:2.A.29.7.2, encoded by Slc25a1.
- Cis-Aconitate [mitochondrion] + Isocitric Acid [cytoplasm] + 0.00620294 prot_F6VVY4 [cytoplasm] -> Cis-Aconitate [cytoplasm] + Isocitric Acid [mitochondrion]. Mitochondrial Carrier (MC) TCDB:2.A.29.7.2 (reversible), encoded by Slc25a1.
- Cis-Aconitate [cytoplasm] + 2-Oxoglutarate [mitochondrion] + 0.00620294 prot_F6VVY4 [cytoplasm] -> Cis-Aconitate [mitochondrion] + 2-Oxoglutarate [cytoplasm]. Mitochondrial Carrier (MC) TCDB:2.A.29.7.2 (reversible), encoded by Slc25a1.
- Cis-Aconitate [mitochondrion] + 0.00620294 prot_F6VVY4 [cytoplasm] + Succinate [cytoplasm] -> Cis-Aconitate [cytoplasm] + Succinate [mitochondrion]. Mitochondrial Carrier (MC) TCDB:2.A.29.7.2, encoded by Slc25a1.
- Cis-Aconitate [cytoplasm] + 0.00620294 prot_F6VVY4 [cytoplasm] + Succinate [mitochondrion] -> Cis-Aconitate [mitochondrion] + Succinate [cytoplasm]. Mitochondrial Carrier (MC) TCDB:2.A.29.7.2 (reversible), encoded by Slc25a1.
- Cis-Aconitate [mitochondrion] + (S)-Malate [cytoplasm] + 0.00620294 prot_F6VVY4 [cytoplasm] -> Cis-Aconitate [cytoplasm] + (S)-Malate [mitochondrion]. Mitochondrial Carrier (MC) TCDB:2.A.29.7.2, encoded by Slc25a1.
- Cis-Aconitate [cytoplasm] + (S)-Malate [mitochondrion] + 0.00620294 prot_F6VVY4 [cytoplasm] -> Cis-Aconitate [mitochondrion] + (S)-Malate [cytoplasm]. Mitochondrial Carrier (MC) TCDB:2.A.29.7.2 (reversible), encoded by Slc25a1.
- Cis-Aconitate [mitochondrion] + Oxalate [cytoplasm] + 0.00620294 prot_F6VVY4 [cytoplasm] -> Cis-Aconitate [cytoplasm] + Oxalate [mitochondrion]. Mitochondrial Carrier (MC) TCDB:2.A.29.7.2, encoded by Slc25a1.
- Cis-Aconitate [cytoplasm] + Oxalate [mitochondrion] + 0.00620294 prot_F6VVY4 [cytoplasm] -> Cis-Aconitate [mitochondrion] + Oxalate [cytoplasm]. Mitochondrial Carrier (MC) TCDB:2.A.29.7.2 (reversible), encoded by Slc25a1.
- Cis-Aconitate [mitochondrion] + Phosphoenolpyruvate [cytoplasm] + 0.00620294 prot_F6VVY4 [cytoplasm] -> Cis-Aconitate [cytoplasm] + Phosphoenolpyruvate [mitochondrion]. Mitochondrial Carrier (MC) TCDB:2.A.29.7.2, encoded by Slc25a1.
- Cis-Aconitate [cytoplasm] + 2-Oxoglutarate [mitochondrion] + H+ [cytoplasm] + 0.00620294 prot_F6VVY4 [cytoplasm] -> Cis-Aconitate [mitochondrion] + 2-Oxoglutarate [cytoplasm] + H+ [mitochondrion]. Mitochondrial Carrier (MC) TCDB:2.A.29.7.2, encoded by Slc25a1.
- 2-Oxoglutarate [cytoplasm] + Orthophosphate [mitochondrion] + 12.5925 prot_Q9QZD8 [cytoplasm] -> 2-Oxoglutarate [mitochondrion] + Orthophosphate [cytoplasm]. Mitochondrial Carrier (MC) TCDB:2.A.29.2.7, encoded by Slc25a10.
- 2-Oxoglutarate [mitochondrion] + Citrate [cytoplasm] + H+ [cytoplasm] + 0.0811782 prot_F6VVY4 [cytoplasm] -> 2-Oxoglutarate [cytoplasm] + Citrate [mitochondrion] + H+ [mitochondrion]. Mitochondrial Carrier (MC) TCDB:2.A.29.7.2, encoded by Slc25a1.
- 2-Oxoglutarate [cytoplasm] + Reduced Glutathione [mitochondrion] + 2.9169 prot_Q5SX53 [cytoplasm] -> 2-Oxoglutarate [mitochondrion] + Reduced Glutathione [cytoplasm]. Mitochondrial Carrier (MC) TCDB:2.A.29.2.1 (reversible), encoded by Slc25a11.
- 2-Oxoglutarate [mitochondrion] + H+ [cytoplasm] + Isocitric Acid [cytoplasm] + 0.081888 prot_F6VVY4 [cytoplasm] -> 2-Oxoglutarate [cytoplasm] + H+ [mitochondrion] + Isocitric Acid [mitochondrion]. Mitochondrial Carrier (MC) TCDB:2.A.29.7.2, encoded by Slc25a1.
- Citrate [cytoplasm] + Isocitric Acid [mitochondrion] + 0.0811782 prot_F6VVY4 [cytoplasm] -> Citrate [mitochondrion] + Isocitric Acid [cytoplasm]. Citrate transport  mitochondrial, encoded by Slc25a1.
- Citrate [mitochondrion] + (S)-Malate [cytoplasm] + 0.0811782 prot_F6VVY4 [cytoplasm] -> Citrate [cytoplasm] + (S)-Malate [mitochondrion]. Citrate transport  mitochondrial (reversible), encoded by Slc25a1.
- Citrate [cytoplasm] + (S)-Malate [mitochondrion] + 0.0811782 prot_F6VVY4 [cytoplasm] -> Citrate [mitochondrion] + (S)-Malate [cytoplasm]. Citrate transport  mitochondrial, encoded by Slc25a1.
- Citrate [mitochondrion] + Phosphoenolpyruvate [cytoplasm] + 0.0811782 prot_F6VVY4 [cytoplasm] -> Citrate [cytoplasm] + Phosphoenolpyruvate [mitochondrion]. Citrate transport  mitochondrial (reversible), encoded by Slc25a1.
- Citrate [cytoplasm] + Phosphoenolpyruvate [mitochondrion] + 0.0811782 prot_F6VVY4 [cytoplasm] -> Citrate [mitochondrion] + Phosphoenolpyruvate [cytoplasm]. Citrate transport  mitochondrial, encoded by Slc25a1.
- Citrate [mitochondrion] + Isocitric Acid [cytoplasm] + 0.0811782 prot_F6VVY4 [cytoplasm] -> Citrate [cytoplasm] + Isocitric Acid [mitochondrion]. Citrate transport  mitochondrial (reversible), encoded by Slc25a1.
- Citrate [cytoplasm] + H+ [cytoplasm] + (S)-Malate [mitochondrion] + 0.0811782 prot_F6VVY4 [cytoplasm] -> Citrate [mitochondrion] + H+ [mitochondrion] + (S)-Malate [cytoplasm]. HMR 4964, encoded by Slc25a1.
- Citrate [mitochondrion] -> Citrate [cytoplasm]. HMR 4957, no gene assigned.
- Citrate [cytoplasm] + 0.0811782 prot_F6VVY4 [cytoplasm] + Succinate [mitochondrion] -> Citrate [mitochondrion] + Succinate [cytoplasm]. Mitochondrial Carrier (MC) TCDB:2.A.29.7.2, encoded by Slc25a1.
- Citrate [mitochondrion] + 0.0811782 prot_F6VVY4 [cytoplasm] + Succinate [cytoplasm] -> Citrate [cytoplasm] + Succinate [mitochondrion]. Mitochondrial Carrier (MC) TCDB:2.A.29.7.2 (reversible), encoded by Slc25a1.
- Citrate [cytoplasm] + Oxalate [mitochondrion] + 0.0811782 prot_F6VVY4 [cytoplasm] -> Citrate [mitochondrion] + Oxalate [cytoplasm]. Mitochondrial Carrier (MC) TCDB:2.A.29.7.2 (reversible), encoded by Slc25a1.
- Citrate [mitochondrion] + Oxalate [cytoplasm] + 0.0811782 prot_F6VVY4 [cytoplasm] -> Citrate [cytoplasm] + Oxalate [mitochondrion]. Mitochondrial Carrier (MC) TCDB:2.A.29.7.2, encoded by Slc25a1.
- Citrate [cytoplasm] + H+ [cytoplasm] + 0.0811782 prot_F6VVY4 [cytoplasm] + Succinate [mitochondrion] -> Citrate [mitochondrion] + H+ [mitochondrion] + Succinate [cytoplasm]. Mitochondrial Carrier (MC) TCDB:2.A.29.7.2, encoded by Slc25a1.
- Orthophosphate [mitochondrion] + 25.5132 prot_Q9QZD8 [cytoplasm] + Succinate [cytoplasm] -> Orthophosphate [cytoplasm] + Succinate [mitochondrion]. Succinate transport  mitochondrial, encoded by Slc25a10.
- Orthophosphate [cytoplasm] + 25.5132 prot_Q9QZD8 [cytoplasm] + Succinate [mitochondrion] -> Orthophosphate [mitochondrion] + Succinate [cytoplasm]. Succinate transport  mitochondrial (reversible), encoded by Slc25a10.
- Fumarate [mitochondrion] + 2.18913 prot_Q9QZD8 [cytoplasm] + Succinate [cytoplasm] -> Fumarate [cytoplasm] + Succinate [mitochondrion]. Succinate fumarate transport  mitochondrial, encoded by Slc25a10.
- Fumarate [cytoplasm] + 2.18913 prot_Q9QZD8 [cytoplasm] + Sulfite [mitochondrion] -> Fumarate [mitochondrion] + Sulfite [cytoplasm]. Fumarate:sulfite antiport, mitochondrial, encoded by Slc25a10.
- Fumarate [mitochondrion] + 2.18913 prot_Q9QZD8 [cytoplasm] + Sulfite [cytoplasm] -> Fumarate [cytoplasm] + Sulfite [mitochondrion]. Fumarate:sulfite antiport, mitochondrial (reversible), encoded by Slc25a10.
- Fumarate [cytoplasm] + 2.18913 prot_Q9QZD8 [cytoplasm] + Sulfate [mitochondrion] -> Fumarate [mitochondrion] + Sulfate [cytoplasm]. Fumarate:sulfate antiport, mitochondrial, encoded by Slc25a10.
- Fumarate [mitochondrion] + 2.18913 prot_Q9QZD8 [cytoplasm] + Sulfate [cytoplasm] -> Fumarate [cytoplasm] + Sulfate [mitochondrion]. Fumarate:sulfate antiport, mitochondrial (reversible), encoded by Slc25a10.
- Fumarate [cytoplasm] + 2.18913 prot_Q9QZD8 [cytoplasm] + Thiosulfate [mitochondrion] -> Fumarate [mitochondrion] + Thiosulfate [cytoplasm]. Fumarate:thiosulfate antiport, mitochondrial, encoded by Slc25a10.
- Fumarate [mitochondrion] + 2.18913 prot_Q9QZD8 [cytoplasm] + Thiosulfate [cytoplasm] -> Fumarate [cytoplasm] + Thiosulfate [mitochondrion]. Fumarate:thiosulfate antiport, mitochondrial (reversible), encoded by Slc25a10.
- Fumarate [cytoplasm] + Orthophosphate [mitochondrion] + 2.18913 prot_Q9QZD8 [cytoplasm] -> Fumarate [mitochondrion] + Orthophosphate [cytoplasm]. Fumarate transport, mitochondrial, encoded by Slc25a10.
- Fumarate [mitochondrion] + Orthophosphate [cytoplasm] + 2.18913 prot_Q9QZD8 [cytoplasm] -> Fumarate [cytoplasm] + Orthophosphate [mitochondrion]. Fumarate transport, mitochondrial (reversible), encoded by Slc25a10.
- Fumarate [cytoplasm] + 2.18913 prot_Q9QZD8 [cytoplasm] + Succinate [mitochondrion] -> Fumarate [mitochondrion] + Succinate [cytoplasm]. Succinate fumarate transport  mitochondrial (reversible), encoded by Slc25a10.
- Fumarate [mitochondrion] + (S)-Malate [cytoplasm] + 2.18913 prot_Q9QZD8 [cytoplasm] -> Fumarate [cytoplasm] + (S)-Malate [mitochondrion]. Mitochondrial Carrier (MC) TCDB:2.A.29.2.2 (reversible), encoded by Slc25a10.
- Fumarate [cytoplasm] + (S)-Malate [mitochondrion] + 2.18913 prot_Q9QZD8 [cytoplasm] -> Fumarate [mitochondrion] + (S)-Malate [cytoplasm]. Mitochondrial Carrier (MC) TCDB:2.A.29.2.2, encoded by Slc25a10.
- Isocitric Acid [mitochondrion] + (S)-Malate [cytoplasm] + 0.258558 prot_F6VVY4 [cytoplasm] -> Isocitric Acid [cytoplasm] + (S)-Malate [mitochondrion]. Dicarboxylate/tricarboxylate carrier (mal:icit), mitochondrial, encoded by Slc25a1.
- Isocitric Acid [cytoplasm] + (S)-Malate [mitochondrion] + 0.258558 prot_F6VVY4 [cytoplasm] -> Isocitric Acid [mitochondrion] + (S)-Malate [cytoplasm]. Dicarboxylate/tricarboxylate carrier (mal:icit), mitochondrial (reversible), encoded by Slc25a1.
- Isocitric Acid [mitochondrion] + 0.258558 prot_F6VVY4 [cytoplasm] + Succinate [cytoplasm] -> Isocitric Acid [cytoplasm] + Succinate [mitochondrion]. Mitochondrial Carrier (MC) TCDB:2.A.29.7.2, encoded by Slc25a1.
- Isocitric Acid [cytoplasm] + 0.258558 prot_F6VVY4 [cytoplasm] + Succinate [mitochondrion] -> Isocitric Acid [mitochondrion] + Succinate [cytoplasm]. Mitochondrial Carrier (MC) TCDB:2.A.29.7.2 (reversible), encoded by Slc25a1.
- Isocitric Acid [mitochondrion] + Oxalate [cytoplasm] + 0.258558 prot_F6VVY4 [cytoplasm] -> Isocitric Acid [cytoplasm] + Oxalate [mitochondrion]. Mitochondrial Carrier (MC) TCDB:2.A.29.7.2, encoded by Slc25a1.
- Isocitric Acid [cytoplasm] + Oxalate [mitochondrion] + 0.258558 prot_F6VVY4 [cytoplasm] -> Isocitric Acid [mitochondrion] + Oxalate [cytoplasm]. Mitochondrial Carrier (MC) TCDB:2.A.29.7.2 (reversible), encoded by Slc25a1.
- Isocitric Acid [mitochondrion] + Phosphoenolpyruvate [cytoplasm] + 0.197738 prot_F6VVY4 [cytoplasm] -> Isocitric Acid [cytoplasm] + Phosphoenolpyruvate [mitochondrion]. Mitochondrial Carrier (MC) TCDB:2.A.29.7.2, encoded by Slc25a1.
- H+ [cytoplasm] + Isocitric Acid [cytoplasm] + 0.258558 prot_F6VVY4 [cytoplasm] + Succinate [mitochondrion] -> H+ [mitochondrion] + Isocitric Acid [mitochondrion] + Succinate [cytoplasm]. Mitochondrial Carrier (MC) TCDB:2.A.29.7.2, encoded by Slc25a1.
- 25.5132 prot_Q9QZD8 [cytoplasm] + Sulfate [mitochondrion] + Succinate [cytoplasm] -> Sulfate [cytoplasm] + Succinate [mitochondrion]. Mitochondrial Carrier (MC) TCDB:2.A.29.2.2, encoded by Slc25a10.
- (S)-Malate [mitochondrion] + 599.301 prot_Q9QZD8 [cytoplasm] + Sulfate [cytoplasm] -> (S)-Malate [cytoplasm] + Sulfate [mitochondrion]. Malate:sulfate antiport, mitochondrial (reversible), encoded by Slc25a10.
- (S)-Malate [cytoplasm] + Oxaloacetate [mitochondrion] -> (S)-Malate [mitochondrion] + Oxaloacetate [cytoplasm]. Dicarboxylate/tricarboxylate carrier (mal:oaa), mitochondrial (reversible), no gene assigned.
- (S)-Malate [mitochondrion] + Oxaloacetate [cytoplasm] -> (S)-Malate [cytoplasm] + Oxaloacetate [mitochondrion]. Dicarboxylate/tricarboxylate carrier (mal:oaa), mitochondrial, no gene assigned.
- (S)-Malate [cytoplasm] + 4.33059 prot_Q9QZD8 [cytoplasm] + Sulfite [mitochondrion] -> (S)-Malate [mitochondrion] + Sulfite [cytoplasm]. Malate:sulfite antiport, mitochondrial, encoded by Slc25a10.
- (S)-Malate [mitochondrion] + 4.33059 prot_Q9QZD8 [cytoplasm] + Sulfite [cytoplasm] -> (S)-Malate [cytoplasm] + Sulfite [mitochondrion]. Malate:sulfite antiport, mitochondrial (reversible), encoded by Slc25a10.
- (S)-Malate [cytoplasm] + 599.301 prot_Q9QZD8 [cytoplasm] + Sulfate [mitochondrion] -> (S)-Malate [mitochondrion] + Sulfate [cytoplasm]. Malate:sulfate antiport, mitochondrial, encoded by Slc25a10.
- (S)-Malate [mitochondrion] + 599.301 prot_Q9QZD8 [cytoplasm] + Thiosulfate [cytoplasm] -> (S)-Malate [cytoplasm] + Thiosulfate [mitochondrion]. Malate:thiosulfate antiport, mitochondrial (reversible), encoded by Slc25a10.
- (S)-Malate [cytoplasm] + 599.301 prot_Q9QZD8 [cytoplasm] + Thiosulfate [mitochondrion] -> (S)-Malate [mitochondrion] + Thiosulfate [cytoplasm]. Malate:thiosulfate antiport, mitochondrial, encoded by Slc25a10.
- (S)-Malate [mitochondrion] + Orthophosphate [cytoplasm] + 599.301 prot_Q9QZD8 [cytoplasm] -> (S)-Malate [cytoplasm] + Orthophosphate [mitochondrion]. Malate transport  mitochondrial (reversible), encoded by Slc25a10.
- (S)-Malate [cytoplasm] + Orthophosphate [mitochondrion] + 599.301 prot_Q9QZD8 [cytoplasm] -> (S)-Malate [mitochondrion] + Orthophosphate [cytoplasm]. Malate transport  mitochondrial, encoded by Slc25a10.
- H+ [cytoplasm] + Isocitric Acid [cytoplasm] + (S)-Malate [mitochondrion] + 0.258558 prot_F6VVY4 [cytoplasm] -> H+ [mitochondrion] + Isocitric Acid [mitochondrion] + (S)-Malate [cytoplasm]. Mitochondrial Carrier (MC) TCDB:2.A.29.7.2, encoded by Slc25a1.
- Cis-Aconitate [cytoplasm] + H+ [cytoplasm] + (S)-Malate [mitochondrion] + 0.00620294 prot_F6VVY4 [cytoplasm] -> Cis-Aconitate [mitochondrion] + H+ [mitochondrion] + (S)-Malate [cytoplasm]. Mitochondrial Carrier (MC) TCDB:2.A.29.7.2, encoded by Slc25a1.
- 25.5132 prot_Q9QZD8 [cytoplasm] + Sulfate [cytoplasm] + Succinate [mitochondrion] -> Sulfate [mitochondrion] + Succinate [cytoplasm]. Mitochondrial Carrier (MC) TCDB:2.A.29.2.2 (reversible), encoded by Slc25a10.
- Malonate [cytoplasm] + 22024.3 prot_Q9QZD8 [cytoplasm] + Sulfate [mitochondrion] -> Malonate [mitochondrion] + Sulfate [cytoplasm]. Mitochondrial Carrier (MC) TCDB:2.A.29.2.2, encoded by Slc25a10.
- Malonate [mitochondrion] + Orthophosphate [cytoplasm] + 22024.3 prot_Q9QZD8 [cytoplasm] -> Malonate [cytoplasm] + Orthophosphate [mitochondrion]. Mitochondrial Carrier (MC) TCDB:2.A.29.2.2 (reversible), encoded by Slc25a10.
- Malonate [cytoplasm] + Orthophosphate [mitochondrion] + 22024.3 prot_Q9QZD8 [cytoplasm] -> Malonate [mitochondrion] + Orthophosphate [cytoplasm]. Mitochondrial Carrier (MC) TCDB:2.A.29.2.2, encoded by Slc25a10.
- Malonate [mitochondrion] + 22024.3 prot_Q9QZD8 [cytoplasm] + Sulfate [cytoplasm] -> Malonate [cytoplasm] + Sulfate [mitochondrion]. Mitochondrial Carrier (MC) TCDB:2.A.29.2.2 (reversible), encoded by Slc25a10.
- Malonate [cytoplasm] + 4.33059 prot_Q9QZD8 [cytoplasm] + Sulfite [mitochondrion] -> Malonate [mitochondrion] + Sulfite [cytoplasm]. Mitochondrial Carrier (MC) TCDB:2.A.29.2.2, encoded by Slc25a10.
- Malonate [mitochondrion] + 4.33059 prot_Q9QZD8 [cytoplasm] + Sulfite [cytoplasm] -> Malonate [cytoplasm] + Sulfite [mitochondrion]. Mitochondrial Carrier (MC) TCDB:2.A.29.2.2 (reversible), encoded by Slc25a10.
- 4.33059 prot_Q9QZD8 [cytoplasm] + Sulfite [mitochondrion] + Succinate [cytoplasm] -> Sulfite [cytoplasm] + Succinate [mitochondrion]. Mitochondrial Carrier (MC) TCDB:2.A.29.2.2, encoded by Slc25a10.
- 4.33059 prot_Q9QZD8 [cytoplasm] + Sulfite [cytoplasm] + Succinate [mitochondrion] -> Sulfite [mitochondrion] + Succinate [cytoplasm]. Mitochondrial Carrier (MC) TCDB:2.A.29.2.2 (reversible), encoded by Slc25a10.
- Cis-Aconitate [cytoplasm] + H+ [cytoplasm] + 0.00620294 prot_F6VVY4 [cytoplasm] + Succinate [mitochondrion] -> Cis-Aconitate [mitochondrion] + H+ [mitochondrion] + Succinate [cytoplasm]. Mitochondrial Carrier (MC) TCDB:2.A.29.7.2, encoded by Slc25a1.
- H+ [cytoplasm] + Isocitric Acid [cytoplasm] + Oxalate [mitochondrion] + 0.258558 prot_F6VVY4 [cytoplasm] -> H+ [mitochondrion] + Isocitric Acid [mitochondrion] + Oxalate [cytoplasm]. Mitochondrial Carrier (MC) TCDB:2.A.29.7.2, encoded by Slc25a1.
- Oxalate [cytoplasm] + Orthophosphate [mitochondrion] + 29.9854 prot_Q9QZD8 [cytoplasm] -> Oxalate [mitochondrion] + Orthophosphate [cytoplasm]. Mitochondrial Carrier (MC) TCDB:2.A.29.2.7, encoded by Slc25a10.
- Citrate [cytoplasm] + H+ [cytoplasm] + Oxalate [mitochondrion] + 0.0811782 prot_F6VVY4 [cytoplasm] -> Citrate [mitochondrion] + H+ [mitochondrion] + Oxalate [cytoplasm]. Mitochondrial Carrier (MC) TCDB:2.A.29.7.2, encoded by Slc25a1.
- Cis-Aconitate [cytoplasm] + H+ [cytoplasm] + Oxalate [mitochondrion] + 0.00620294 prot_F6VVY4 [cytoplasm] -> Cis-Aconitate [mitochondrion] + H+ [mitochondrion] + Oxalate [cytoplasm]. Mitochondrial Carrier (MC) TCDB:2.A.29.7.2, encoded by Slc25a1.
- Oxalate [mitochondrion] + Orthophosphate [cytoplasm] + 29.9854 prot_Q9QZD8 [cytoplasm] -> Oxalate [cytoplasm] + Orthophosphate [mitochondrion]. Mitochondrial Carrier (MC) TCDB:2.A.29.2.7 (reversible), encoded by Slc25a10.
- 2-Oxoglutarate [mitochondrion] + Reduced Glutathione [cytoplasm] + 2.9169 prot_Q5SX53 [cytoplasm] -> 2-Oxoglutarate [cytoplasm] + Reduced Glutathione [mitochondrion]. Mitochondrial Carrier (MC) TCDB:2.A.29.2.1, encoded by Slc25a11.
- Reduced Glutathione [mitochondrion] + Orthophosphate [cytoplasm] + 1.69797 prot_Q9QZD8 [cytoplasm] -> Reduced Glutathione [cytoplasm] + Orthophosphate [mitochondrion]. Mitochondrial Carrier (MC) TCDB:2.A.29.2.7 (reversible), encoded by Slc25a10.
- Reduced Glutathione [cytoplasm] + Orthophosphate [mitochondrion] + 1.69797 prot_Q9QZD8 [cytoplasm] -> Reduced Glutathione [mitochondrion] + Orthophosphate [cytoplasm]. Mitochondrial Carrier (MC) TCDB:2.A.29.2.7, encoded by Slc25a10.
- Aldosterone [cytoplasm] -> Aldosterone [mitochondrion]. Aldosterone intracellular transport, no gene assigned.
- Aldosterone [mitochondrion] -> Aldosterone [cytoplasm]. Aldosterone intracellular transport (reversible), no gene assigned.
- L-Arginine [cytoplasm] + H+ [mitochondrion] + 3.36799 prot_Q99ML6 [cytoplasm] -> L-Arginine [mitochondrion] + H+ [cytoplasm]. Arginine mitochondrial transport via ornithine carrier, encoded by Slc25a2.
- L-Arginine [mitochondrion] + H+ [cytoplasm] + 3.36799 prot_Q99ML6 [cytoplasm] -> L-Arginine [cytoplasm] + H+ [mitochondrion]. Arginine mitochondrial transport via ornithine carrier (reversible), encoded by Slc25a2.
- L-Arginine [cytoplasm] + H+ [mitochondrion] + 0.166675 prot_Q543E2 [cytoplasm] -> L-Arginine [mitochondrion] + H+ [cytoplasm]. Arginine mitochondrial transport via ornithine carrier, encoded by Slc25a15.
- L-Arginine [mitochondrion] + H+ [cytoplasm] + 0.166675 prot_Q543E2 [cytoplasm] -> L-Arginine [cytoplasm] + H+ [mitochondrion]. Arginine mitochondrial transport via ornithine carrier (reversible), encoded by Slc25a15.
- L-Arginine [cytoplasm] + H+ [cytoplasm] + L-Lysine [mitochondrion] + 3.36799 prot_Q99ML6 [cytoplasm] -> L-Arginine [mitochondrion] + H+ [mitochondrion] + L-Lysine [cytoplasm]. Mitochondrial Carrier (MC) TCDB:2.A.29.19.1, encoded by Slc25a2.
- L-Arginine [mitochondrion] + H+ [cytoplasm] + L-Lysine [cytoplasm] + 3.36799 prot_Q99ML6 [cytoplasm] -> L-Arginine [cytoplasm] + H+ [mitochondrion] + L-Lysine [mitochondrion]. Mitochondrial Carrier (MC) TCDB:2.A.29.19.1, encoded by Slc25a2.
- L-Arginine [cytoplasm] + H+ [cytoplasm] + Ornithine [mitochondrion] + 3.36799 prot_Q99ML6 [cytoplasm] -> L-Arginine [mitochondrion] + H+ [mitochondrion] + Ornithine [cytoplasm]. Mitochondrial Carrier (MC) TCDB:2.A.29.19.1, encoded by Slc25a2.
- L-Arginine [mitochondrion] + H+ [cytoplasm] + Ornithine [cytoplasm] + 3.36799 prot_Q99ML6 [cytoplasm] -> L-Arginine [cytoplasm] + H+ [mitochondrion] + Ornithine [mitochondrion]. Mitochondrial Carrier (MC) TCDB:2.A.29.19.1, encoded by Slc25a2.
- L-Arginine [cytoplasm] + H+ [cytoplasm] + L-Histidine [mitochondrion] + 3.36799 prot_Q99ML6 [cytoplasm] -> L-Arginine [mitochondrion] + H+ [mitochondrion] + L-Histidine [cytoplasm]. Mitochondrial Carrier (MC) TCDB:2.A.29.19.1, encoded by Slc25a2.
- L-Arginine [mitochondrion] + H+ [cytoplasm] + L-Histidine [cytoplasm] + 3.36799 prot_Q99ML6 [cytoplasm] -> L-Arginine [cytoplasm] + H+ [mitochondrion] + L-Histidine [mitochondrion]. Mitochondrial Carrier (MC) TCDB:2.A.29.19.1, encoded by Slc25a2.
- L-Arginine [cytoplasm] + L-Citrulline [mitochondrion] + H+ [cytoplasm] + 2.88026 prot_Q99ML6 [cytoplasm] -> L-Arginine [mitochondrion] + L-Citrulline [cytoplasm] + H+ [mitochondrion]. Mitochondrial Carrier (MC) TCDB:2.A.29.19.1, encoded by Slc25a2.
- L-Arginine [mitochondrion] + L-Citrulline [cytoplasm] + H+ [cytoplasm] + 2.88026 prot_Q99ML6 [cytoplasm] -> L-Arginine [cytoplasm] + L-Citrulline [mitochondrion] + H+ [mitochondrion]. Mitochondrial Carrier (MC) TCDB:2.A.29.19.1, encoded by Slc25a2.
- L-Citrulline [mitochondrion] + 2.88026 prot_Q99ML6 [cytoplasm] -> L-Citrulline [cytoplasm]. Citrulline transport via diffusion, mitochondria, encoded by Slc25a2.
- L-Citrulline [cytoplasm] + 2.88026 prot_Q99ML6 [cytoplasm] -> L-Citrulline [mitochondrion]. Citrulline transport via diffusion, mitochondria (reversible), encoded by Slc25a2.
- L-Citrulline [mitochondrion] + 0.203356 prot_Q543E2 [cytoplasm] -> L-Citrulline [cytoplasm]. Citrulline transport via diffusion, mitochondria, encoded by Slc25a15.
- L-Citrulline [cytoplasm] + 0.203356 prot_Q543E2 [cytoplasm] -> L-Citrulline [mitochondrion]. Citrulline transport via diffusion, mitochondria (reversible), encoded by Slc25a15.
- L-Citrulline [mitochondrion] + H+ [mitochondrion] + Ornithine [cytoplasm] + 0.203356 prot_Q543E2 [cytoplasm] -> L-Citrulline [cytoplasm] + H+ [cytoplasm] + Ornithine [mitochondrion]. Ornithine mitochondrial transport exchange with citruline (reversible), encoded by Slc25a15.
- L-Citrulline [cytoplasm] + H+ [cytoplasm] + Ornithine [mitochondrion] + 0.203356 prot_Q543E2 [cytoplasm] -> L-Citrulline [mitochondrion] + H+ [mitochondrion] + Ornithine [cytoplasm]. Ornithine mitochondrial transport exchange with citruline, encoded by Slc25a15.
- L-Citrulline [mitochondrion] + H+ [mitochondrion] + Ornithine [cytoplasm] + 2.88026 prot_Q99ML6 [cytoplasm] -> L-Citrulline [cytoplasm] + H+ [cytoplasm] + Ornithine [mitochondrion]. Ornithine mitochondrial transport exchange with citruline (reversible), encoded by Slc25a2.
- L-Citrulline [cytoplasm] + H+ [cytoplasm] + Ornithine [mitochondrion] + 2.88026 prot_Q99ML6 [cytoplasm] -> L-Citrulline [mitochondrion] + H+ [mitochondrion] + Ornithine [cytoplasm]. Ornithine mitochondrial transport exchange with citruline, encoded by Slc25a2.
- L-Citrulline [mitochondrion] + H+ [cytoplasm] + L-Lysine [cytoplasm] + 2.88026 prot_Q99ML6 [cytoplasm] -> L-Citrulline [cytoplasm] + H+ [mitochondrion] + L-Lysine [mitochondrion]. Mitochondrial Carrier (MC) TCDB:2.A.29.19.1, encoded by Slc25a2.
- L-Citrulline [cytoplasm] + H+ [cytoplasm] + L-Lysine [mitochondrion] + 2.88026 prot_Q99ML6 [cytoplasm] -> L-Citrulline [mitochondrion] + H+ [mitochondrion] + L-Lysine [cytoplasm]. Mitochondrial Carrier (MC) TCDB:2.A.29.19.1, encoded by Slc25a2.
- L-Citrulline [mitochondrion] + H+ [cytoplasm] + Ornithine [cytoplasm] + 2.88026 prot_Q99ML6 [cytoplasm] -> L-Citrulline [cytoplasm] + H+ [mitochondrion] + Ornithine [mitochondrion]. Mitochondrial Carrier (Mc) Tcdb:2.A.29.19.1, encoded by Slc25a2.
- L-Citrulline [cytoplasm] + H+ [cytoplasm] + L-Histidine [mitochondrion] + 2.88026 prot_Q99ML6 [cytoplasm] -> L-Citrulline [mitochondrion] + H+ [mitochondrion] + L-Histidine [cytoplasm]. Mitochondrial Carrier (MC) TCDB:2.A.29.19.1, encoded by Slc25a2.
- L-Citrulline [mitochondrion] + H+ [cytoplasm] + L-Histidine [cytoplasm] + 2.88026 prot_Q99ML6 [cytoplasm] -> L-Citrulline [cytoplasm] + H+ [mitochondrion] + L-Histidine [mitochondrion]. Mitochondrial Carrier (MC) TCDB:2.A.29.19.1, encoded by Slc25a2.
- H+ [cytoplasm] + L-Histidine [mitochondrion] + L-Lysine [cytoplasm] + 3.63948 prot_Q99ML6 [cytoplasm] -> H+ [mitochondrion] + L-Histidine [cytoplasm] + L-Lysine [mitochondrion]. Mitochondrial Carrier (MC) TCDB:2.A.29.19.1, encoded by Slc25a2.
- H+ [cytoplasm] + L-Histidine [cytoplasm] + 7.36736 prot_Q99ML6 [cytoplasm] -> H+ [mitochondrion] + L-Histidine [mitochondrion]. Histidine mitochondrial transport via proton symport, encoded by Slc25a2.
- H+ [cytoplasm] + L-Histidine [mitochondrion] + Ornithine [cytoplasm] + 3.54506 prot_Q99ML6 [cytoplasm] -> H+ [mitochondrion] + L-Histidine [cytoplasm] + Ornithine [mitochondrion]. Mitochondrial Carrier (MC) TCDB:2.A.29.19.1, encoded by Slc25a2.
- H+ [cytoplasm] + L-Histidine [cytoplasm] + L-Lysine [mitochondrion] + 3.63948 prot_Q99ML6 [cytoplasm] -> H+ [mitochondrion] + L-Histidine [mitochondrion] + L-Lysine [cytoplasm]. Mitochondrial Carrier (MC) TCDB:2.A.29.19.1, encoded by Slc25a2.
- H+ [cytoplasm] + L-Histidine [mitochondrion] + 7.36736 prot_Q99ML6 [cytoplasm] -> H+ [mitochondrion] + L-Histidine [cytoplasm]. Mitochondrial Carrier (MC) TCDB:2.A.29.19.1, encoded by Slc25a2.
- H+ [cytoplasm] + L-Histidine [cytoplasm] + Ornithine [mitochondrion] + 3.54506 prot_Q99ML6 [cytoplasm] -> H+ [mitochondrion] + L-Histidine [mitochondrion] + Ornithine [cytoplasm]. Mitochondrial Carrier (MC) TCDB:2.A.29.19.1, encoded by Slc25a2.
- H+ [mitochondrion] + Ornithine [cytoplasm] + 3.54506 prot_Q99ML6 [cytoplasm] -> H+ [cytoplasm] + Ornithine [mitochondrion]. Ornithine mitochondrial transport via proton antiport (reversible), encoded by Slc25a2.
- H+ [cytoplasm] + Ornithine [mitochondrion] + 3.54506 prot_Q99ML6 [cytoplasm] -> H+ [mitochondrion] + Ornithine [cytoplasm]. Ornithine mitochondrial transport via proton antiport, encoded by Slc25a2.
- H+ [mitochondrion] + Ornithine [cytoplasm] + 0.332983 prot_Q543E2 [cytoplasm] -> H+ [cytoplasm] + Ornithine [mitochondrion]. Ornithine mitochondrial transport via proton antiport (reversible), encoded by Slc25a15.
- H+ [cytoplasm] + Ornithine [mitochondrion] + 0.332983 prot_Q543E2 [cytoplasm] -> H+ [mitochondrion] + Ornithine [cytoplasm]. Ornithine mitochondrial transport via proton antiport, encoded by Slc25a15.
- H+ [cytoplasm] + L-Lysine [mitochondrion] + Ornithine [cytoplasm] + 3.54506 prot_Q99ML6 [cytoplasm] -> H+ [mitochondrion] + L-Lysine [cytoplasm] + Ornithine [mitochondrion]. Mitochondrial Carrier (MC) TCDB:2.A.29.19.1, encoded by Slc25a2.
- H+ [mitochondrion] + L-Lysine [cytoplasm] + 3.63948 prot_Q99ML6 [cytoplasm] -> H+ [cytoplasm] + L-Lysine [mitochondrion]. Lysine mitochondrial transport via ornithine carrier, encoded by Slc25a2.
- H+ [cytoplasm] + L-Lysine [mitochondrion] + 3.63948 prot_Q99ML6 [cytoplasm] -> H+ [mitochondrion] + L-Lysine [cytoplasm]. Lysine mitochondrial transport via ornithine carrier (reversible), encoded by Slc25a2.
- H+ [mitochondrion] + L-Lysine [cytoplasm] + 0.390781 prot_Q543E2 [cytoplasm] -> H+ [cytoplasm] + L-Lysine [mitochondrion]. Lysine mitochondrial transport via ornithine carrier, encoded by Slc25a15.
- H+ [cytoplasm] + L-Lysine [mitochondrion] + 0.390781 prot_Q543E2 [cytoplasm] -> H+ [mitochondrion] + L-Lysine [cytoplasm]. Lysine mitochondrial transport via ornithine carrier (reversible), encoded by Slc25a15.
- H+ [cytoplasm] + L-Lysine [cytoplasm] + Ornithine [mitochondrion] + 3.54506 prot_Q99ML6 [cytoplasm] -> H+ [mitochondrion] + L-Lysine [mitochondrion] + Ornithine [cytoplasm]. Mitochondrial Carrier (MC) TCDB:2.A.29.19.1, encoded by Slc25a2.
- Beta-Alanine [cytoplasm] -> Beta-Alanine [mitochondrion]. Beta-alanine transport, mitochondria, no gene assigned.
- Beta-Alanine [mitochondrion] -> Beta-Alanine [cytoplasm]. Beta-alanine transport, mitochondria (reversible), no gene assigned.
- N-Benzoylglycinate [mitochondrion] -> N-Benzoylglycinate [cytoplasm]. Intracellular Transport for Benzoyl-Glycine, no gene assigned.
- N-Benzoylglycinate [cytoplasm] -> N-Benzoylglycinate [mitochondrion]. Intracellular Transport for Benzoyl-Glycine (reversible), no gene assigned.
- (R)-3-Hydroxybutyrate [cytoplasm] + H+ [cytoplasm] -> (R)-3-Hydroxybutyrate [mitochondrion] + H+ [mitochondrion]. (R)-3-Hydroxybutanoate mitochondrial transport via H+ symport, no gene assigned.
- (R)-3-Hydroxybutyrate [mitochondrion] + H+ [mitochondrion] -> (R)-3-Hydroxybutyrate [cytoplasm] + H+ [cytoplasm]. (R)-3-Hydroxybutanoate mitochondrial transport via H+ symport (reversible), no gene assigned.
- Biotin [cytoplasm] + H+ [cytoplasm] + 37.9784 prot_P53986 [cytoplasm] -> Biotin [mitochondrion] + H+ [mitochondrion]. Biotin reversible transport via proton symport, mitochondria, encoded by Slc16a1.
- Biotin [mitochondrion] + H+ [mitochondrion] + 37.9784 prot_P53986 [cytoplasm] -> Biotin [cytoplasm] + H+ [cytoplasm]. Biotin reversible transport via proton symport, mitochondria (reversible), encoded by Slc16a1.
- Butyrate [cytoplasm] + H+ [cytoplasm] + 3.05559 prot_P53986 [cytoplasm] -> Butyrate [mitochondrion] + H+ [mitochondrion]. Butyrate mitochondrial transport via proton symport, reversible, encoded by Slc16a1.
- Butyrate [mitochondrion] + H+ [mitochondrion] + 3.05559 prot_P53986 [cytoplasm] -> Butyrate [cytoplasm] + H+ [cytoplasm]. Butyrate mitochondrial transport via proton symport, reversible (reversible), encoded by Slc16a1.
- Benzoate [cytoplasm] -> Benzoate [mitochondrion]. Intracellular Transport of Benzoate, no gene assigned.
- Benzoate [mitochondrion] -> Benzoate [cytoplasm]. Intracellular Transport of Benzoate (reversible), no gene assigned.
- N-Acetylmethionine [cytoplasm] -> N-Acetylmethionine [mitochondrion]. Transport of N-Acetylmethionine, Intracellular, no gene assigned.
- N-Acetylmethionine [mitochondrion] -> N-Acetylmethionine [cytoplasm]. Transport of N-Acetylmethionine, Intracellular (reversible), no gene assigned.
- Prostaglandin-A2 [mitochondrion] -> Prostaglandin-A2 [cytoplasm]. Transport of Prostaglandin A2, Intracellular, no gene assigned.
- Prostaglandin-A2 [cytoplasm] -> Prostaglandin-A2 [mitochondrion]. Transport of Prostaglandin A2, Intracellular (reversible), no gene assigned.
- Cytidine-5'-Diphosphate-Diacylglycerol [cytoplasm] -> Cytidine-5'-Diphosphate-Diacylglycerol [mitochondrion]. Intracellular transport, no gene assigned.
- Cytidine-5'-Diphosphate-Diacylglycerol [mitochondrion] -> Cytidine-5'-Diphosphate-Diacylglycerol [cytoplasm]. Intracellular transport (reversible), no gene assigned.
- Choline [cytoplasm] -> Choline [mitochondrion]. Choline transport via diffusion (cytosol to mitochondria), no gene assigned.
- Choline [mitochondrion] -> Choline [cytoplasm]. Choline transport via diffusion (cytosol to mitochondria) (reversible), no gene assigned.
- Cholesterol [lysosome] + 15.0893 prot_Q544C3 [cytoplasm] -> Cholesterol [mitochondrion]. Cholesterol intracellular transport, encoded by Stard3.
- Cholesterol [mitochondrion] + 15.0893 prot_Q544C3 [cytoplasm] -> Cholesterol [lysosome]. Cholesterol intracellular transport (reversible), encoded by Stard3.
- Cholesterol [mitochondrion] -> Cholesterol [endoplasmic_reticulum]. Cholesterol intracellular transport (reversible), no gene assigned.
- Cholesterol [endoplasmic_reticulum] -> Cholesterol [mitochondrion]. Cholesterol intracellular transport, no gene assigned.
- Cholesterol [mitochondrion] -> Cholesterol [cytoplasm]. Cholesterol intracellular transport (reversible), no gene assigned.
- Cholesterol [cytoplasm] -> Cholesterol [mitochondrion]. Cholesterol intracellular transport, no gene assigned.
- Cortisol [cytoplasm] -> Cortisol [mitochondrion]. Cortisol intracellular transport, no gene assigned.
- Cortisol [mitochondrion] -> Cortisol [cytoplasm]. Cortisol intracellular transport (reversible), no gene assigned.
- Corticosterone [cytoplasm] -> Corticosterone [mitochondrion]. Corticosterone intracellular transport, no gene assigned.
- Corticosterone [mitochondrion] -> Corticosterone [cytoplasm]. Corticosterone intracellular transport (reversible), no gene assigned.
- Hydrogen Cyanide [cytoplasm] -> Hydrogen Cyanide [mitochondrion]. Cyanide transport via diffusion (mitochondrial), no gene assigned.
- Hydrogen Cyanide [mitochondrion] -> Hydrogen Cyanide [cytoplasm]. Cyanide transport via diffusion (mitochondrial) (reversible), no gene assigned.
- Cytidine [cytoplasm] + 3.88587 prot_A8VP81 [cytoplasm] -> Cytidine [mitochondrion]. Cytidine facilated transport in mitochondria, encoded by Slc29a1.
- Cytidine [mitochondrion] + 3.88587 prot_A8VP81 [cytoplasm] -> Cytidine [cytoplasm]. Cytidine facilated transport in mitochondria (reversible), encoded by Slc29a1.
- Deoxycytidylic Acid [mitochondrion] -> Deoxycytidylic Acid [cytoplasm]. DCMPtm, no gene assigned.
- Deoxycytidylic Acid [cytoplasm] -> Deoxycytidylic Acid [mitochondrion]. DCMPtm (reversible), no gene assigned.
- Deoxycytidine [cytoplasm] + 4.68406 prot_A8VP81 [cytoplasm] -> Deoxycytidine [mitochondrion]. Deoxycytidine facilated transport in mitochondria, encoded by Slc29a1.
- Deoxycytidine [mitochondrion] + 4.68406 prot_A8VP81 [cytoplasm] -> Deoxycytidine [cytoplasm]. Deoxycytidine facilated transport in mitochondria (reversible), encoded by Slc29a1.
- Deoxycytidine [cytoplasm] + 1.14901 prot_A0A494BAC3 [cytoplasm] -> Deoxycytidine [mitochondrion]. Deoxycytidine facilated transport in mitochondria, encoded by Slc29a2.
- Deoxycytidine [mitochondrion] + 1.14901 prot_A0A494BAC3 [cytoplasm] -> Deoxycytidine [cytoplasm]. Deoxycytidine facilated transport in mitochondria (reversible), encoded by Slc29a2.
- All Trans Decaprenyl Diphosphate [cytoplasm] -> All Trans Decaprenyl Diphosphate [mitochondrion]. Lipid, flip-flop intracellular transport, no gene assigned.
- All Trans Decaprenyl Diphosphate [mitochondrion] -> All Trans Decaprenyl Diphosphate [cytoplasm]. Lipid, flip-flop intracellular transport (reversible), no gene assigned.
- Deoxyguanosine [cytoplasm] -> Deoxyguanosine [mitochondrion]. Deoyguanosine transport in mitochondria, no gene assigned.
- Deoxyguanosine [mitochondrion] -> Deoxyguanosine [cytoplasm]. Deoyguanosine transport in mitochondria (reversible), no gene assigned.
- 7,8-Dihydrofolate [cytoplasm] -> 7,8-Dihydrofolate [mitochondrion]. Dihydrofolate reversible mitochondrial transport, no gene assigned.
- 7,8-Dihydrofolate [mitochondrion] -> 7,8-Dihydrofolate [cytoplasm]. Dihydrofolate reversible mitochondrial transport (reversible), no gene assigned.
- N,N-Dimethylglycine [cytoplasm] -> N,N-Dimethylglycine [mitochondrion]. Dimethylglycine transport via diffusion (cytosol to mitochondria), no gene assigned.
- N,N-Dimethylglycine [mitochondrion] -> N,N-Dimethylglycine [cytoplasm]. Dimethylglycine transport via diffusion (cytosol to mitochondria) (reversible), no gene assigned.
- Deoxyadenosine Diphosphate [cytoplasm] + Deoxycytidine-5'-Diphosphate [mitochondrion] + 0.308071 prot_Q80XJ6 [cytoplasm] -> Deoxyadenosine Diphosphate [mitochondrion] + Deoxycytidine-5'-Diphosphate [cytoplasm]. DADP transport via dCDP antiport, encoded by Slc25a19.
- Deoxyadenosine Diphosphate [mitochondrion] + Deoxyuridine-5'-Diphosphate [cytoplasm] + 0.28993 prot_Q80XJ6 [cytoplasm] -> Deoxyadenosine Diphosphate [cytoplasm] + Deoxyuridine-5'-Diphosphate [mitochondrion]. DUDP transport via dADP antiport, encoded by Slc25a19.